One subsystem of Path2Models BMID000000141977, a genome-scale metabolic model of Xylella fastidiosa (strain 9a5c): 4 reactions and 2 genes.
The model assigns no subsystems; reactions are grouped by the KEGG pathway of their KEGG reaction, so a group may be only a fragment of its pathway. Arrows are two-way because the pipeline did not curate directions.

reaction | equation | compartment | EC | gene rule | PMID
protein N6-(octanoyl)lysine:sulfur sulfurtransferase | 2 5'-deoxyadenosine + 2 L-methionine zwitterion + a [lipoyl-carrier protein] N6-lipoyl-L-lysine ⇌ 2 S-adenosyl-L-methionine + Protein N6-(octanoyl)lysine + 2 a sulfur acceptor | intracellular | 2.8.1.8 | XF1269 | -
octanoyl-[acp]:protein N6-octanoyltransferase | apoprotein + octanoyl-[acyl-carrier protein] ⇌ Protein N6-(octanoyl)lysine + holo-[acyl-carrier protein] | intracellular | 2.3.1.181 | XF1270 | -
lipoyl-[acp]:protein N6-lipoyltransferase | holo-[acyl-carrier protein] + a [lipoyl-carrier protein] N6-lipoyl-L-lysine ⇌ Lipoyl-[acp] + apoprotein | intracellular | 2.3.1.181 | XF1270 | -
octanoyl-[acp]:sulfur sulfurtransferase | 2 5'-deoxyadenosine + 2 L-methionine zwitterion + Lipoyl-[acp] ⇌ 2 S-adenosyl-L-methionine + 2 a sulfur acceptor + octanoyl-[acyl-carrier protein] | intracellular | 2.8.1.8 | XF1269 | -

Genes: XF1269, XF1270

Subsystem: Lipoic acid metabolism